400673.7 (emmamglass/PATHGENN): fatty acid beta-oxidation II (peroxisome)
Organism: Legionella pneumophila str. Corby
3 reactions and 6 genes.
The model file names no subsystems; reactions are grouped by the subsystem or pathway that their identifiers have in BiGG, VMH, KEGG or MetaCyc, so a group may be only a fragment of its pathway.
Gene identifiers with a prefix, such as fnu:FN1424, appear to be sequence matches in KEGG and can belong to other species.

- Hexanoyl-CoA + O2 → H2O2 + (2E)-Hexenoyl-CoA in the cytosol. Acyl-Coa Oxidase (EC 1.3.3.6), encoded by fnu:FN1424 or lpc:LPC_1167 or lpc:LPC_2492 or dgi:Desgi_4674 or lpp:lpp0931 or lpc:LPC_0372.
- Myristoyl-CoA + O2 → H2O2 + (2E)-Tetradecenoyl-CoA in the cytosol. Acyl-Coa Oxidase (EC 1.3.3.6), encoded by lpc:LPC_1167 or lpc:LPC_2492 or dgi:Desgi_4674 or lpc:LPC_0372.
- O2 + Palmitoyl-CoA → H2O2 + (2E)-Hexadecenoyl-CoA in the cytosol. Acyl-Coa Oxidase (EC 1.3.3.6), encoded by lpc:LPC_1167 or lpc:LPC_2492 or dgi:Desgi_4674 or lpc:LPC_0372.